universal_model_io (krotlkpt/D_glgC_FBA): Triacylglycerol biosynthesis (part 9 of 10)
Organism: an organism or community that the file does not name
1121 reactions.
The model file names no subsystems; reactions are grouped by the subsystem or pathway that their identifiers have in BiGG, VMH, KEGG or MetaCyc, so a group may be only a fragment of its pathway.

913. Phospholipid: diacylglycerol acyltransferase (16:1(9Z)/14:0/16:1(9Z))
   1,2-Diacyl-sn-glycerol(16:1(9Z)/14:0) + Phosphatidylcholine(18:0/16:1(9Z)) → 1-18:0-2-lysophosphatidylcholine + Triacylglycerol (16:1(9Z)/14:0/16:1(9Z))  (cytosol)

914. Phospholipid: diacylglycerol acyltransferase (16:1(9Z)/14:0/16:1(9Z))
   1,2-Diacyl-sn-glycerol(16:1(9Z)/14:0) + Phosphatidylcholine(18:1(9Z)/16:1(9Z)) → 1-18:1(9Z)-2-lysophosphatidylcholine + Triacylglycerol (16:1(9Z)/14:0/16:1(9Z))  (cytosol)

915. Phospholipid: diacylglycerol acyltransferase (16:1(9Z)/14:0/16:1(9Z))
   1,2-Diacyl-sn-glycerol(16:1(9Z)/14:0) + Phosphatidylcholine(22:6(4Z,7Z,10Z,13Z,16Z,19Z)/16:1(9Z)) → 1-22:6(4Z,7Z,10Z,13Z,16Z,19Z)-2-lysophosphatidylcholine + Triacylglycerol (16:1(9Z)/14:0/16:1(9Z))  (cytosol)

916. Phospholipid: diacylglycerol acyltransferase (16:1(9Z)/14:0/16:1(9Z))
   1,2-Diacyl-sn-glycerol(16:1(9Z)/14:0) + Phosphatidylcholine(18:2(9Z,12Z)/16:1(9Z)) → 1-18:2(9Z,12Z)-2-lysophosphatidylcholine + Triacylglycerol (16:1(9Z)/14:0/16:1(9Z))  (cytosol)

917. Phospholipid: diacylglycerol acyltransferase (16:1(9Z)/14:0/16:1(9Z))
   1,2-Diacyl-sn-glycerol(16:1(9Z)/14:0) + Phosphatidylethanolamine(14:0/16:1(9Z)) → 1-Acyl-sn-glycero-3-phosphoethanolamine (n-C14:0) + Triacylglycerol (16:1(9Z)/14:0/16:1(9Z))  (cytosol)

918. Phospholipid: diacylglycerol acyltransferase (16:1(9Z)/14:0/16:1(9Z))
   1,2-Diacyl-sn-glycerol(16:1(9Z)/14:0) + Phosphatidylethanolamine (dihexadec-9enoyl, n-C16:1) → 1-Acyl-sn-glycero-3-phosphoethanolamine (n-C16:1) + Triacylglycerol (16:1(9Z)/14:0/16:1(9Z))  (cytosol)

919. Phospholipid: diacylglycerol acyltransferase (16:1(9Z)/14:0/16:1(9Z))
   1,2-Diacyl-sn-glycerol(16:1(9Z)/14:0) + Phosphatidylethanolamine(18:0/16:1(9Z)) → 1-Acyl-sn-glycero-3-phosphoethanolamine (n-C18:0) + Triacylglycerol (16:1(9Z)/14:0/16:1(9Z))  (cytosol)

920. Phospholipid: diacylglycerol acyltransferase (16:1(9Z)/14:0/16:1(9Z))
   1,2-Diacyl-sn-glycerol(16:1(9Z)/14:0) + Phosphatidylethanolamine(18:1(9Z)/16:1(9Z)) → 1-Acyl-sn-glycero-3-phosphoethanolamine (n-C18:1) + Triacylglycerol (16:1(9Z)/14:0/16:1(9Z))  (cytosol)

921. Phospholipid: diacylglycerol acyltransferase (16:1(9Z)/14:0/16:1(9Z))
   1,2-Diacyl-sn-glycerol(16:1(9Z)/14:0) + Phosphatidylethanolamine(20:5(5Z,8Z,11Z,14Z,17Z)/16:1(9Z)) → 1-20:5(5Z,8Z,11Z,14Z,17Z)-2-lysophosphatidylethanolamine + Triacylglycerol (16:1(9Z)/14:0/16:1(9Z))  (cytosol)

922. Phospholipid: diacylglycerol acyltransferase (16:1(9Z)/20:5(5Z,8Z,11Z,14Z,17Z)/18:3(6Z,9Z,12Z))
   1,2-Diacyl-sn-glycerol(16:1(9Z)/20:5(5Z,8Z,11Z,14Z,17Z)) + Phosphatidylcholine(14:0/18:3(6Z,9Z,12Z)) → 1-14:0-2-lysophosphatidylcholine + Triacylglycerol (16:1(9Z)/20:5(5Z,8Z,11Z,14Z,17Z)/18:3(6Z,9Z,12Z))  (cytosol)

923. Phospholipid: diacylglycerol acyltransferase (16:1(9Z)/20:5(5Z,8Z,11Z,14Z,17Z)/18:3(6Z,9Z,12Z))
   1,2-Diacyl-sn-glycerol(16:1(9Z)/20:5(5Z,8Z,11Z,14Z,17Z)) + Phosphatidylcholine(18:0/18:3(6Z,9Z,12Z)) → 1-18:0-2-lysophosphatidylcholine + Triacylglycerol (16:1(9Z)/20:5(5Z,8Z,11Z,14Z,17Z)/18:3(6Z,9Z,12Z))  (cytosol)

924. Phospholipid: diacylglycerol acyltransferase (16:1(9Z)/20:5(5Z,8Z,11Z,14Z,17Z)/18:3(6Z,9Z,12Z))
   1,2-Diacyl-sn-glycerol(16:1(9Z)/20:5(5Z,8Z,11Z,14Z,17Z)) + Phosphatidylcholine(18:1(9Z)/18:3(6Z,9Z,12Z)) → 1-18:1(9Z)-2-lysophosphatidylcholine + Triacylglycerol (16:1(9Z)/20:5(5Z,8Z,11Z,14Z,17Z)/18:3(6Z,9Z,12Z))  (cytosol)

925. Phospholipid: diacylglycerol acyltransferase (16:1(9Z)/20:5(5Z,8Z,11Z,14Z,17Z)/18:3(6Z,9Z,12Z))
   1,2-Diacyl-sn-glycerol(16:1(9Z)/20:5(5Z,8Z,11Z,14Z,17Z)) + Phosphatidylethanolamine(16:0/18:3(6Z,9Z,12Z)) → 1-Acyl-sn-glycero-3-phosphoethanolamine (n-C16:0) + Triacylglycerol (16:1(9Z)/20:5(5Z,8Z,11Z,14Z,17Z)/18:3(6Z,9Z,12Z))  (cytosol)

926. Phospholipid: diacylglycerol acyltransferase (16:1(9Z)/20:5(5Z,8Z,11Z,14Z,17Z)/18:3(6Z,9Z,12Z))
   1,2-Diacyl-sn-glycerol(16:1(9Z)/20:5(5Z,8Z,11Z,14Z,17Z)) + Phosphatidylethanolamine(18:0/18:3(6Z,9Z,12Z)) → 1-Acyl-sn-glycero-3-phosphoethanolamine (n-C18:0) + Triacylglycerol (16:1(9Z)/20:5(5Z,8Z,11Z,14Z,17Z)/18:3(6Z,9Z,12Z))  (cytosol)

927. Phospholipid: diacylglycerol acyltransferase (16:1(9Z)/20:5(5Z,8Z,11Z,14Z,17Z)/18:3(6Z,9Z,12Z))
   1,2-Diacyl-sn-glycerol(16:1(9Z)/20:5(5Z,8Z,11Z,14Z,17Z)) + Phosphatidylethanolamine(22:6(4Z,7Z,10Z,13Z,16Z,19Z)/18:3(6Z,9Z,12Z)) → 1-22:6(4Z,7Z,10Z,13Z,16Z,19Z)-2-lysophosphatidylethanolamine + Triacylglycerol (16:1(9Z)/20:5(5Z,8Z,11Z,14Z,17Z)/18:3(6Z,9Z,12Z))  (cytosol)

928. Phospholipid: diacylglycerol acyltransferase (16:1(9Z)/20:5(5Z,8Z,11Z,14Z,17Z)/20:4(5Z,8Z,11Z,14Z))
   1,2-Diacyl-sn-glycerol(16:1(9Z)/20:5(5Z,8Z,11Z,14Z,17Z)) + Phosphatidylcholine(16:0/20:4(5Z,8Z,11Z,14Z)) → 1-16:0-2-lysophosphatidylcholine + Triacylglycerol (16:1(9Z)/20:5(5Z,8Z,11Z,14Z,17Z)/20:4(5Z,8Z,11Z,14Z))  (cytosol)

929. Phospholipid: diacylglycerol acyltransferase (16:1(9Z)/20:5(5Z,8Z,11Z,14Z,17Z)/20:4(5Z,8Z,11Z,14Z))
   1,2-Diacyl-sn-glycerol(16:1(9Z)/20:5(5Z,8Z,11Z,14Z,17Z)) + Phosphatidylcholine(16:1(9Z)/20:4(5Z,8Z,11Z,14Z)) → 1-16:1(9Z)-2-lysophosphatidylcholine + Triacylglycerol (16:1(9Z)/20:5(5Z,8Z,11Z,14Z,17Z)/20:4(5Z,8Z,11Z,14Z))  (cytosol)

930. Phospholipid: diacylglycerol acyltransferase (16:1(9Z)/20:5(5Z,8Z,11Z,14Z,17Z)/20:4(5Z,8Z,11Z,14Z))
   1,2-Diacyl-sn-glycerol(16:1(9Z)/20:5(5Z,8Z,11Z,14Z,17Z)) + Phosphatidylcholine(18:2(9Z,12Z)/20:4(5Z,8Z,11Z,14Z)) → 1-18:2(9Z,12Z)-2-lysophosphatidylcholine + Triacylglycerol (16:1(9Z)/20:5(5Z,8Z,11Z,14Z,17Z)/20:4(5Z,8Z,11Z,14Z))  (cytosol)

931. Phospholipid: diacylglycerol acyltransferase (16:1(9Z)/20:5(5Z,8Z,11Z,14Z,17Z)/20:4(5Z,8Z,11Z,14Z))
   1,2-Diacyl-sn-glycerol(16:1(9Z)/20:5(5Z,8Z,11Z,14Z,17Z)) + Phosphatidylcholine(22:6(4Z,7Z,10Z,13Z,16Z,19Z)/20:4(5Z,8Z,11Z,14Z)) → 1-22:6(4Z,7Z,10Z,13Z,16Z,19Z)-2-lysophosphatidylcholine + Triacylglycerol (16:1(9Z)/20:5(5Z,8Z,11Z,14Z,17Z)/20:4(5Z,8Z,11Z,14Z))  (cytosol)

932. Phospholipid: diacylglycerol acyltransferase (16:1(9Z)/20:5(5Z,8Z,11Z,14Z,17Z)/20:4(5Z,8Z,11Z,14Z))
   1,2-Diacyl-sn-glycerol(16:1(9Z)/20:5(5Z,8Z,11Z,14Z,17Z)) + Phosphatidylethanolamine(14:0/20:4(5Z,8Z,11Z,14Z)) → 1-Acyl-sn-glycero-3-phosphoethanolamine (n-C14:0) + Triacylglycerol (16:1(9Z)/20:5(5Z,8Z,11Z,14Z,17Z)/20:4(5Z,8Z,11Z,14Z))  (cytosol)

933. Phospholipid: diacylglycerol acyltransferase (16:1(9Z)/20:5(5Z,8Z,11Z,14Z,17Z)/20:4(5Z,8Z,11Z,14Z))
   1,2-Diacyl-sn-glycerol(16:1(9Z)/20:5(5Z,8Z,11Z,14Z,17Z)) + Phosphatidylethanolamine(16:1(9Z)/20:4(5Z,8Z,11Z,14Z)) → 1-Acyl-sn-glycero-3-phosphoethanolamine (n-C16:1) + Triacylglycerol (16:1(9Z)/20:5(5Z,8Z,11Z,14Z,17Z)/20:4(5Z,8Z,11Z,14Z))  (cytosol)

934. Phospholipid: diacylglycerol acyltransferase (16:1(9Z)/20:5(5Z,8Z,11Z,14Z,17Z)/20:4(5Z,8Z,11Z,14Z))
   1,2-Diacyl-sn-glycerol(16:1(9Z)/20:5(5Z,8Z,11Z,14Z,17Z)) + Phosphatidylethanolamine(18:0/20:4(5Z,8Z,11Z,14Z)) → 1-Acyl-sn-glycero-3-phosphoethanolamine (n-C18:0) + Triacylglycerol (16:1(9Z)/20:5(5Z,8Z,11Z,14Z,17Z)/20:4(5Z,8Z,11Z,14Z))  (cytosol)

935. Phospholipid: diacylglycerol acyltransferase (16:1(9Z)/20:5(5Z,8Z,11Z,14Z,17Z)/20:4(5Z,8Z,11Z,14Z))
   1,2-Diacyl-sn-glycerol(16:1(9Z)/20:5(5Z,8Z,11Z,14Z,17Z)) + Phosphatidylethanolamine(18:2(9Z,12Z)/20:4(5Z,8Z,11Z,14Z)) → 1-18:2(9Z,12Z)-2-lysophosphatidylethanolamine + Triacylglycerol (16:1(9Z)/20:5(5Z,8Z,11Z,14Z,17Z)/20:4(5Z,8Z,11Z,14Z))  (cytosol)

936. Phospholipid: diacylglycerol acyltransferase (16:1(9Z)/20:5(5Z,8Z,11Z,14Z,17Z)/20:4(5Z,8Z,11Z,14Z))
   1,2-Diacyl-sn-glycerol(16:1(9Z)/20:5(5Z,8Z,11Z,14Z,17Z)) + Phosphatidylethanolamine(18:1(9Z)/20:4(5Z,8Z,11Z,14Z)) → 1-Acyl-sn-glycero-3-phosphoethanolamine (n-C18:1) + Triacylglycerol (16:1(9Z)/20:5(5Z,8Z,11Z,14Z,17Z)/20:4(5Z,8Z,11Z,14Z))  (cytosol)

937. Phospholipid: diacylglycerol acyltransferase (16:1(9Z)/20:5(5Z,8Z,11Z,14Z,17Z)/22:6(4Z,7Z,10Z,13Z,16Z,19Z))
   1,2-Diacyl-sn-glycerol(16:1(9Z)/20:5(5Z,8Z,11Z,14Z,17Z)) + Phosphatidylcholine(14:0/22:6(4Z,7Z,10Z,13Z,16Z,19Z)) → 1-14:0-2-lysophosphatidylcholine + Triacylglycerol (16:1(9Z)/20:5(5Z,8Z,11Z,14Z,17Z)/22:6(4Z,7Z,10Z,13Z,16Z,19Z))  (cytosol)

938. Phospholipid: diacylglycerol acyltransferase (16:1(9Z)/20:5(5Z,8Z,11Z,14Z,17Z)/22:6(4Z,7Z,10Z,13Z,16Z,19Z))
   1,2-Diacyl-sn-glycerol(16:1(9Z)/20:5(5Z,8Z,11Z,14Z,17Z)) + Phosphatidylcholine(16:0/22:6(4Z,7Z,10Z,13Z,16Z,19Z)) → 1-16:0-2-lysophosphatidylcholine + Triacylglycerol (16:1(9Z)/20:5(5Z,8Z,11Z,14Z,17Z)/22:6(4Z,7Z,10Z,13Z,16Z,19Z))  (cytosol)

939. Phospholipid: diacylglycerol acyltransferase (16:1(9Z)/20:5(5Z,8Z,11Z,14Z,17Z)/22:6(4Z,7Z,10Z,13Z,16Z,19Z))
   1,2-Diacyl-sn-glycerol(16:1(9Z)/20:5(5Z,8Z,11Z,14Z,17Z)) + Phosphatidylcholine(22:6(4Z,7Z,10Z,13Z,16Z,19Z)/22:6(4Z,7Z,10Z,13Z,16Z,19Z)) → 1-22:6(4Z,7Z,10Z,13Z,16Z,19Z)-2-lysophosphatidylcholine + Triacylglycerol (16:1(9Z)/20:5(5Z,8Z,11Z,14Z,17Z)/22:6(4Z,7Z,10Z,13Z,16Z,19Z))  (cytosol)

940. Phospholipid: diacylglycerol acyltransferase (16:1(9Z)/20:5(5Z,8Z,11Z,14Z,17Z)/22:6(4Z,7Z,10Z,13Z,16Z,19Z))
   1,2-Diacyl-sn-glycerol(16:1(9Z)/20:5(5Z,8Z,11Z,14Z,17Z)) + Phosphatidylethanolamine(16:1(9Z)/22:6(4Z,7Z,10Z,13Z,16Z,19Z)) → 1-Acyl-sn-glycero-3-phosphoethanolamine (n-C16:1) + Triacylglycerol (16:1(9Z)/20:5(5Z,8Z,11Z,14Z,17Z)/22:6(4Z,7Z,10Z,13Z,16Z,19Z))  (cytosol)

941. Phospholipid: diacylglycerol acyltransferase (16:1(9Z)/20:5(5Z,8Z,11Z,14Z,17Z)/22:6(4Z,7Z,10Z,13Z,16Z,19Z))
   1,2-Diacyl-sn-glycerol(16:1(9Z)/20:5(5Z,8Z,11Z,14Z,17Z)) + Phosphatidylethanolamine(20:5(5Z,8Z,11Z,14Z,17Z)/22:6(4Z,7Z,10Z,13Z,16Z,19Z)) → 1-20:5(5Z,8Z,11Z,14Z,17Z)-2-lysophosphatidylethanolamine + Triacylglycerol (16:1(9Z)/20:5(5Z,8Z,11Z,14Z,17Z)/22:6(4Z,7Z,10Z,13Z,16Z,19Z))  (cytosol)

942. Phospholipid: diacylglycerol acyltransferase (16:1(9Z)/20:5(5Z,8Z,11Z,14Z,17Z)/22:6(4Z,7Z,10Z,13Z,16Z,19Z))
   1,2-Diacyl-sn-glycerol(16:1(9Z)/20:5(5Z,8Z,11Z,14Z,17Z)) + Phosphatidylethanolamine(22:6(4Z,7Z,10Z,13Z,16Z,19Z)/22:6(4Z,7Z,10Z,13Z,16Z,19Z)) → 1-22:6(4Z,7Z,10Z,13Z,16Z,19Z)-2-lysophosphatidylethanolamine + Triacylglycerol (16:1(9Z)/20:5(5Z,8Z,11Z,14Z,17Z)/22:6(4Z,7Z,10Z,13Z,16Z,19Z))  (cytosol)

943. Phospholipid: diacylglycerol acyltransferase (16:1(9Z)/20:5(5Z,8Z,11Z,14Z,17Z)/18:2(9Z,12Z))
   1,2-Diacyl-sn-glycerol(16:1(9Z)/20:5(5Z,8Z,11Z,14Z,17Z)) + Phosphatidylcholine(14:0/18:2(9Z,12Z)) → 1-14:0-2-lysophosphatidylcholine + Triacylglycerol (16:1(9Z)/20:5(5Z,8Z,11Z,14Z,17Z)/18:2(9Z,12Z))  (cytosol)

944. Phospholipid: diacylglycerol acyltransferase (16:1(9Z)/20:5(5Z,8Z,11Z,14Z,17Z)/18:2(9Z,12Z))
   1,2-Diacyl-sn-glycerol(16:1(9Z)/20:5(5Z,8Z,11Z,14Z,17Z)) + Phosphatidylcholine(16:1(9Z)/18:2(9Z,12Z)) → 1-16:1(9Z)-2-lysophosphatidylcholine + Triacylglycerol (16:1(9Z)/20:5(5Z,8Z,11Z,14Z,17Z)/18:2(9Z,12Z))  (cytosol)

945. Phospholipid: diacylglycerol acyltransferase (16:1(9Z)/20:5(5Z,8Z,11Z,14Z,17Z)/18:2(9Z,12Z))
   1,2-Diacyl-sn-glycerol(16:1(9Z)/20:5(5Z,8Z,11Z,14Z,17Z)) + Phosphatidylcholine(18:0/18:2(9Z,12Z)) → 1-18:0-2-lysophosphatidylcholine + Triacylglycerol (16:1(9Z)/20:5(5Z,8Z,11Z,14Z,17Z)/18:2(9Z,12Z))  (cytosol)

946. Phospholipid: diacylglycerol acyltransferase (16:1(9Z)/20:5(5Z,8Z,11Z,14Z,17Z)/18:2(9Z,12Z))
   1,2-Diacyl-sn-glycerol(16:1(9Z)/20:5(5Z,8Z,11Z,14Z,17Z)) + Phosphatidylcholine(18:2(9Z,12Z)/18:2(9Z,12Z)) → 1-18:2(9Z,12Z)-2-lysophosphatidylcholine + Triacylglycerol (16:1(9Z)/20:5(5Z,8Z,11Z,14Z,17Z)/18:2(9Z,12Z))  (cytosol)

947. Phospholipid: diacylglycerol acyltransferase (16:1(9Z)/20:5(5Z,8Z,11Z,14Z,17Z)/18:2(9Z,12Z))
   1,2-Diacyl-sn-glycerol(16:1(9Z)/20:5(5Z,8Z,11Z,14Z,17Z)) + Phosphatidylethanolamine(14:0/18:2(9Z,12Z)) → 1-Acyl-sn-glycero-3-phosphoethanolamine (n-C14:0) + Triacylglycerol (16:1(9Z)/20:5(5Z,8Z,11Z,14Z,17Z)/18:2(9Z,12Z))  (cytosol)

948. Phospholipid: diacylglycerol acyltransferase (16:1(9Z)/20:5(5Z,8Z,11Z,14Z,17Z)/18:2(9Z,12Z))
   1,2-Diacyl-sn-glycerol(16:1(9Z)/20:5(5Z,8Z,11Z,14Z,17Z)) + Phosphatidylethanolamine(16:0/18:2(9Z,12Z)) → 1-Acyl-sn-glycero-3-phosphoethanolamine (n-C16:0) + Triacylglycerol (16:1(9Z)/20:5(5Z,8Z,11Z,14Z,17Z)/18:2(9Z,12Z))  (cytosol)

949. Phospholipid: diacylglycerol acyltransferase (16:1(9Z)/20:5(5Z,8Z,11Z,14Z,17Z)/18:2(9Z,12Z))
   1,2-Diacyl-sn-glycerol(16:1(9Z)/20:5(5Z,8Z,11Z,14Z,17Z)) + Phosphatidylethanolamine(16:1(9Z)/18:2(9Z,12Z)) → 1-Acyl-sn-glycero-3-phosphoethanolamine (n-C16:1) + Triacylglycerol (16:1(9Z)/20:5(5Z,8Z,11Z,14Z,17Z)/18:2(9Z,12Z))  (cytosol)

950. Phospholipid: diacylglycerol acyltransferase (16:1(9Z)/20:5(5Z,8Z,11Z,14Z,17Z)/18:2(9Z,12Z))
   1,2-Diacyl-sn-glycerol(16:1(9Z)/20:5(5Z,8Z,11Z,14Z,17Z)) + Phosphatidylethanolamine(18:2(9Z,12Z)/18:2(9Z,12Z)) → 1-18:2(9Z,12Z)-2-lysophosphatidylethanolamine + Triacylglycerol (16:1(9Z)/20:5(5Z,8Z,11Z,14Z,17Z)/18:2(9Z,12Z))  (cytosol)

951. Phospholipid: diacylglycerol acyltransferase (16:1(9Z)/20:5(5Z,8Z,11Z,14Z,17Z)/18:2(9Z,12Z))
   1,2-Diacyl-sn-glycerol(16:1(9Z)/20:5(5Z,8Z,11Z,14Z,17Z)) + Phosphatidylethanolamine(22:6(4Z,7Z,10Z,13Z,16Z,19Z)/18:2(9Z,12Z)) → 1-22:6(4Z,7Z,10Z,13Z,16Z,19Z)-2-lysophosphatidylethanolamine + Triacylglycerol (16:1(9Z)/20:5(5Z,8Z,11Z,14Z,17Z)/18:2(9Z,12Z))  (cytosol)

952. Phospholipid: diacylglycerol acyltransferase (16:1(9Z)/20:5(5Z,8Z,11Z,14Z,17Z)/18:1(9Z))
   1,2-Diacyl-sn-glycerol(16:1(9Z)/20:5(5Z,8Z,11Z,14Z,17Z)) + Phosphatidylcholine(18:0/18:1(9Z)) → 1-18:0-2-lysophosphatidylcholine + Triacylglycerol (16:1(9Z)/20:5(5Z,8Z,11Z,14Z,17Z)/18:1(9Z))  (cytosol)

953. Phospholipid: diacylglycerol acyltransferase (16:1(9Z)/20:5(5Z,8Z,11Z,14Z,17Z)/18:1(9Z))
   1,2-Diacyl-sn-glycerol(16:1(9Z)/20:5(5Z,8Z,11Z,14Z,17Z)) + Phosphatidylcholine(18:1(9Z)/18:1(9Z)) → 1-18:1(9Z)-2-lysophosphatidylcholine + Triacylglycerol (16:1(9Z)/20:5(5Z,8Z,11Z,14Z,17Z)/18:1(9Z))  (cytosol)

954. Phospholipid: diacylglycerol acyltransferase (16:1(9Z)/20:5(5Z,8Z,11Z,14Z,17Z)/18:1(9Z))
   1,2-Diacyl-sn-glycerol(16:1(9Z)/20:5(5Z,8Z,11Z,14Z,17Z)) + Phosphatidylcholine(20:5(5Z,8Z,11Z,14Z,17Z)/18:1(9Z)) → 1-20:5(5Z,8Z,11Z,14Z,17Z)-2-lysophosphatidylcholine + Triacylglycerol (16:1(9Z)/20:5(5Z,8Z,11Z,14Z,17Z)/18:1(9Z))  (cytosol)

955. Phospholipid: diacylglycerol acyltransferase (16:1(9Z)/20:5(5Z,8Z,11Z,14Z,17Z)/18:1(9Z))
   1,2-Diacyl-sn-glycerol(16:1(9Z)/20:5(5Z,8Z,11Z,14Z,17Z)) + Phosphatidylcholine(18:2(9Z,12Z)/18:1(9Z)) → 1-18:2(9Z,12Z)-2-lysophosphatidylcholine + Triacylglycerol (16:1(9Z)/20:5(5Z,8Z,11Z,14Z,17Z)/18:1(9Z))  (cytosol)

956. Phospholipid: diacylglycerol acyltransferase (16:1(9Z)/20:5(5Z,8Z,11Z,14Z,17Z)/18:1(9Z))
   1,2-Diacyl-sn-glycerol(16:1(9Z)/20:5(5Z,8Z,11Z,14Z,17Z)) + Phosphatidylethanolamine(14:0/18:1(9Z)) → 1-Acyl-sn-glycero-3-phosphoethanolamine (n-C14:0) + Triacylglycerol (16:1(9Z)/20:5(5Z,8Z,11Z,14Z,17Z)/18:1(9Z))  (cytosol)

957. Phospholipid: diacylglycerol acyltransferase (16:1(9Z)/20:5(5Z,8Z,11Z,14Z,17Z)/18:1(9Z))
   1,2-Diacyl-sn-glycerol(16:1(9Z)/20:5(5Z,8Z,11Z,14Z,17Z)) + Phosphatidylethanolamine(16:1(9Z)/18:1(9Z)) → 1-Acyl-sn-glycero-3-phosphoethanolamine (n-C16:1) + Triacylglycerol (16:1(9Z)/20:5(5Z,8Z,11Z,14Z,17Z)/18:1(9Z))  (cytosol)

958. Phospholipid: diacylglycerol acyltransferase (14:0/20:5(5Z,8Z,11Z,14Z,17Z)/16:1(9Z))
   1,2-Diacyl-sn-glycerol(14:0/20:5(5Z,8Z,11Z,14Z,17Z)) + Phosphatidylcholine(16:0/16:1(9Z)) → 1-16:0-2-lysophosphatidylcholine + Triacylglycerol (14:0/20:5(5Z,8Z,11Z,14Z,17Z)/16:1(9Z))  (cytosol)

959. Phospholipid: diacylglycerol acyltransferase (14:0/20:5(5Z,8Z,11Z,14Z,17Z)/16:1(9Z))
   1,2-Diacyl-sn-glycerol(14:0/20:5(5Z,8Z,11Z,14Z,17Z)) + Phosphatidylcholine(18:0/16:1(9Z)) → 1-18:0-2-lysophosphatidylcholine + Triacylglycerol (14:0/20:5(5Z,8Z,11Z,14Z,17Z)/16:1(9Z))  (cytosol)

960. Phospholipid: diacylglycerol acyltransferase (14:0/20:5(5Z,8Z,11Z,14Z,17Z)/16:1(9Z))
   1,2-Diacyl-sn-glycerol(14:0/20:5(5Z,8Z,11Z,14Z,17Z)) + Phosphatidylcholine(20:5(5Z,8Z,11Z,14Z,17Z)/16:1(9Z)) → 1-20:5(5Z,8Z,11Z,14Z,17Z)-2-lysophosphatidylcholine + Triacylglycerol (14:0/20:5(5Z,8Z,11Z,14Z,17Z)/16:1(9Z))  (cytosol)

961. Phospholipid: diacylglycerol acyltransferase (14:0/20:5(5Z,8Z,11Z,14Z,17Z)/16:1(9Z))
   1,2-Diacyl-sn-glycerol(14:0/20:5(5Z,8Z,11Z,14Z,17Z)) + Phosphatidylcholine(22:6(4Z,7Z,10Z,13Z,16Z,19Z)/16:1(9Z)) → 1-22:6(4Z,7Z,10Z,13Z,16Z,19Z)-2-lysophosphatidylcholine + Triacylglycerol (14:0/20:5(5Z,8Z,11Z,14Z,17Z)/16:1(9Z))  (cytosol)

962. Phospholipid: diacylglycerol acyltransferase (14:0/20:5(5Z,8Z,11Z,14Z,17Z)/16:1(9Z))
   1,2-Diacyl-sn-glycerol(14:0/20:5(5Z,8Z,11Z,14Z,17Z)) + Phosphatidylethanolamine(16:0/16:1(9Z)) → 1-Acyl-sn-glycero-3-phosphoethanolamine (n-C16:0) + Triacylglycerol (14:0/20:5(5Z,8Z,11Z,14Z,17Z)/16:1(9Z))  (cytosol)

963. Phospholipid: diacylglycerol acyltransferase (14:0/20:5(5Z,8Z,11Z,14Z,17Z)/16:1(9Z))
   1,2-Diacyl-sn-glycerol(14:0/20:5(5Z,8Z,11Z,14Z,17Z)) + Phosphatidylethanolamine (dihexadec-9enoyl, n-C16:1) → 1-Acyl-sn-glycero-3-phosphoethanolamine (n-C16:1) + Triacylglycerol (14:0/20:5(5Z,8Z,11Z,14Z,17Z)/16:1(9Z))  (cytosol)

964. Phospholipid: diacylglycerol acyltransferase (14:0/20:5(5Z,8Z,11Z,14Z,17Z)/16:1(9Z))
   1,2-Diacyl-sn-glycerol(14:0/20:5(5Z,8Z,11Z,14Z,17Z)) + Phosphatidylethanolamine(18:0/16:1(9Z)) → 1-Acyl-sn-glycero-3-phosphoethanolamine (n-C18:0) + Triacylglycerol (14:0/20:5(5Z,8Z,11Z,14Z,17Z)/16:1(9Z))  (cytosol)

965. Phospholipid: diacylglycerol acyltransferase (14:0/20:5(5Z,8Z,11Z,14Z,17Z)/16:1(9Z))
   1,2-Diacyl-sn-glycerol(14:0/20:5(5Z,8Z,11Z,14Z,17Z)) + Phosphatidylethanolamine(18:2(9Z,12Z)/16:1(9Z)) → 1-18:2(9Z,12Z)-2-lysophosphatidylethanolamine + Triacylglycerol (14:0/20:5(5Z,8Z,11Z,14Z,17Z)/16:1(9Z))  (cytosol)

966. Phospholipid: diacylglycerol acyltransferase (16:0/20:5(5Z,8Z,11Z,14Z,17Z)/16:0)
   1,2-Diacyl-sn-glycerol(16:0/20:5(5Z,8Z,11Z,14Z,17Z)) + Phosphatidylcholine(20:5(5Z,8Z,11Z,14Z,17Z)/16:0) → 1-20:5(5Z,8Z,11Z,14Z,17Z)-2-lysophosphatidylcholine + Triacylglycerol (16:0/20:5(5Z,8Z,11Z,14Z,17Z)/16:0)  (cytosol)

967. Phospholipid: diacylglycerol acyltransferase (16:0/20:5(5Z,8Z,11Z,14Z,17Z)/16:0)
   1,2-Diacyl-sn-glycerol(16:0/20:5(5Z,8Z,11Z,14Z,17Z)) + Phosphatidylethanolamine(14:0/16:0) → 1-Acyl-sn-glycero-3-phosphoethanolamine (n-C14:0) + Triacylglycerol (16:0/20:5(5Z,8Z,11Z,14Z,17Z)/16:0)  (cytosol)

968. Phospholipid: diacylglycerol acyltransferase (16:0/20:5(5Z,8Z,11Z,14Z,17Z)/16:0)
   1,2-Diacyl-sn-glycerol(16:0/20:5(5Z,8Z,11Z,14Z,17Z)) + Phosphatidylethanolamine (dihexadecanoyl, n-C16:0) → 1-Acyl-sn-glycero-3-phosphoethanolamine (n-C16:0) + Triacylglycerol (16:0/20:5(5Z,8Z,11Z,14Z,17Z)/16:0)  (cytosol)

969. Phospholipid: diacylglycerol acyltransferase (16:0/20:5(5Z,8Z,11Z,14Z,17Z)/16:0)
   1,2-Diacyl-sn-glycerol(16:0/20:5(5Z,8Z,11Z,14Z,17Z)) + Phosphatidylethanolamine(16:1(9Z)/16:0) → 1-Acyl-sn-glycero-3-phosphoethanolamine (n-C16:1) + Triacylglycerol (16:0/20:5(5Z,8Z,11Z,14Z,17Z)/16:0)  (cytosol)

970. Phospholipid: diacylglycerol acyltransferase (16:0/20:5(5Z,8Z,11Z,14Z,17Z)/16:0)
   1,2-Diacyl-sn-glycerol(16:0/20:5(5Z,8Z,11Z,14Z,17Z)) + Phosphatidylethanolamine(20:5(5Z,8Z,11Z,14Z,17Z)/16:0) → 1-20:5(5Z,8Z,11Z,14Z,17Z)-2-lysophosphatidylethanolamine + Triacylglycerol (16:0/20:5(5Z,8Z,11Z,14Z,17Z)/16:0)  (cytosol)

971. Phospholipid: diacylglycerol acyltransferase (16:0/20:5(5Z,8Z,11Z,14Z,17Z)/16:0)
   1,2-Diacyl-sn-glycerol(16:0/20:5(5Z,8Z,11Z,14Z,17Z)) + Phosphatidylethanolamine(22:6(4Z,7Z,10Z,13Z,16Z,19Z)/16:0) → 1-22:6(4Z,7Z,10Z,13Z,16Z,19Z)-2-lysophosphatidylethanolamine + Triacylglycerol (16:0/20:5(5Z,8Z,11Z,14Z,17Z)/16:0)  (cytosol)

972. Phospholipid: diacylglycerol acyltransferase (16:0/16:1(9Z)/16:1(9Z))
   1,2-Diacyl-sn-glycerol(16:0/16:1(9Z)) + Phosphatidylcholine(16:0/16:1(9Z)) → 1-16:0-2-lysophosphatidylcholine + Triacylglycerol (16:0/16:1(9Z)/16:1(9Z))  (cytosol)

973. Phospholipid: diacylglycerol acyltransferase (16:0/16:1(9Z)/16:1(9Z))
   1,2-Diacyl-sn-glycerol(16:0/16:1(9Z)) + Phosphatidylcholine(16:1(9Z)/16:1(9Z)) → 1-16:1(9Z)-2-lysophosphatidylcholine + Triacylglycerol (16:0/16:1(9Z)/16:1(9Z))  (cytosol)

974. Phospholipid: diacylglycerol acyltransferase (16:0/16:1(9Z)/16:1(9Z))
   1,2-Diacyl-sn-glycerol(16:0/16:1(9Z)) + Phosphatidylcholine(18:2(9Z,12Z)/16:1(9Z)) → 1-18:2(9Z,12Z)-2-lysophosphatidylcholine + Triacylglycerol (16:0/16:1(9Z)/16:1(9Z))  (cytosol)

975. Phospholipid: diacylglycerol acyltransferase (16:0/16:1(9Z)/16:1(9Z))
   1,2-Diacyl-sn-glycerol(16:0/16:1(9Z)) + Phosphatidylethanolamine(14:0/16:1(9Z)) → 1-Acyl-sn-glycero-3-phosphoethanolamine (n-C14:0) + Triacylglycerol (16:0/16:1(9Z)/16:1(9Z))  (cytosol)

976. Phospholipid: diacylglycerol acyltransferase (16:0/16:1(9Z)/16:1(9Z))
   1,2-Diacyl-sn-glycerol(16:0/16:1(9Z)) + Phosphatidylethanolamine(16:0/16:1(9Z)) → 1-Acyl-sn-glycero-3-phosphoethanolamine (n-C16:0) + Triacylglycerol (16:0/16:1(9Z)/16:1(9Z))  (cytosol)

977. Phospholipid: diacylglycerol acyltransferase (16:0/16:1(9Z)/16:1(9Z))
   1,2-Diacyl-sn-glycerol(16:0/16:1(9Z)) + Phosphatidylethanolamine(20:5(5Z,8Z,11Z,14Z,17Z)/16:1(9Z)) → 1-20:5(5Z,8Z,11Z,14Z,17Z)-2-lysophosphatidylethanolamine + Triacylglycerol (16:0/16:1(9Z)/16:1(9Z))  (cytosol)

978. Phospholipid: diacylglycerol acyltransferase (16:0/16:1(9Z)/16:1(9Z))
   1,2-Diacyl-sn-glycerol(16:0/16:1(9Z)) + Phosphatidylethanolamine(22:6(4Z,7Z,10Z,13Z,16Z,19Z)/16:1(9Z)) → 1-22:6(4Z,7Z,10Z,13Z,16Z,19Z)-2-lysophosphatidylethanolamine + Triacylglycerol (16:0/16:1(9Z)/16:1(9Z))  (cytosol)

979. Phospholipid: diacylglycerol acyltransferase (20:5(5Z,8Z,11Z,14Z,17Z)/20:5(5Z,8Z,11Z,14Z,17Z)/18:2(9Z,12Z))
   1,2-Diacyl-sn-glycerol(20:5(5Z,8Z,11Z,14Z,17Z)/20:5(5Z,8Z,11Z,14Z,17Z)) + Phosphatidylcholine(16:0/18:2(9Z,12Z)) → 1-16:0-2-lysophosphatidylcholine + Triacylglycerol (20:5(5Z,8Z,11Z,14Z,17Z)/20:5(5Z,8Z,11Z,14Z,17Z)/18:2(9Z,12Z))  (cytosol)

980. Phospholipid: diacylglycerol acyltransferase (20:5(5Z,8Z,11Z,14Z,17Z)/20:5(5Z,8Z,11Z,14Z,17Z)/18:2(9Z,12Z))
   1,2-Diacyl-sn-glycerol(20:5(5Z,8Z,11Z,14Z,17Z)/20:5(5Z,8Z,11Z,14Z,17Z)) + Phosphatidylcholine(16:1(9Z)/18:2(9Z,12Z)) → 1-16:1(9Z)-2-lysophosphatidylcholine + Triacylglycerol (20:5(5Z,8Z,11Z,14Z,17Z)/20:5(5Z,8Z,11Z,14Z,17Z)/18:2(9Z,12Z))  (cytosol)

981. Phospholipid: diacylglycerol acyltransferase (20:5(5Z,8Z,11Z,14Z,17Z)/20:5(5Z,8Z,11Z,14Z,17Z)/18:2(9Z,12Z))
   1,2-Diacyl-sn-glycerol(20:5(5Z,8Z,11Z,14Z,17Z)/20:5(5Z,8Z,11Z,14Z,17Z)) + Phosphatidylcholine(18:2(9Z,12Z)/18:2(9Z,12Z)) → 1-18:2(9Z,12Z)-2-lysophosphatidylcholine + Triacylglycerol (20:5(5Z,8Z,11Z,14Z,17Z)/20:5(5Z,8Z,11Z,14Z,17Z)/18:2(9Z,12Z))  (cytosol)

982. Phospholipid: diacylglycerol acyltransferase (20:5(5Z,8Z,11Z,14Z,17Z)/20:5(5Z,8Z,11Z,14Z,17Z)/18:2(9Z,12Z))
   1,2-Diacyl-sn-glycerol(20:5(5Z,8Z,11Z,14Z,17Z)/20:5(5Z,8Z,11Z,14Z,17Z)) + Phosphatidylcholine(18:1(9Z)/18:2(9Z,12Z)) → 1-18:1(9Z)-2-lysophosphatidylcholine + Triacylglycerol (20:5(5Z,8Z,11Z,14Z,17Z)/20:5(5Z,8Z,11Z,14Z,17Z)/18:2(9Z,12Z))  (cytosol)

983. Phospholipid: diacylglycerol acyltransferase (20:5(5Z,8Z,11Z,14Z,17Z)/20:5(5Z,8Z,11Z,14Z,17Z)/18:2(9Z,12Z))
   1,2-Diacyl-sn-glycerol(20:5(5Z,8Z,11Z,14Z,17Z)/20:5(5Z,8Z,11Z,14Z,17Z)) + Phosphatidylcholine(20:5(5Z,8Z,11Z,14Z,17Z)/18:2(9Z,12Z)) → 1-20:5(5Z,8Z,11Z,14Z,17Z)-2-lysophosphatidylcholine + Triacylglycerol (20:5(5Z,8Z,11Z,14Z,17Z)/20:5(5Z,8Z,11Z,14Z,17Z)/18:2(9Z,12Z))  (cytosol)

984. Phospholipid: diacylglycerol acyltransferase (20:5(5Z,8Z,11Z,14Z,17Z)/20:5(5Z,8Z,11Z,14Z,17Z)/18:2(9Z,12Z))
   1,2-Diacyl-sn-glycerol(20:5(5Z,8Z,11Z,14Z,17Z)/20:5(5Z,8Z,11Z,14Z,17Z)) + Phosphatidylethanolamine(14:0/18:2(9Z,12Z)) → 1-Acyl-sn-glycero-3-phosphoethanolamine (n-C14:0) + Triacylglycerol (20:5(5Z,8Z,11Z,14Z,17Z)/20:5(5Z,8Z,11Z,14Z,17Z)/18:2(9Z,12Z))  (cytosol)

985. Phospholipid: diacylglycerol acyltransferase (20:5(5Z,8Z,11Z,14Z,17Z)/20:5(5Z,8Z,11Z,14Z,17Z)/18:2(9Z,12Z))
   1,2-Diacyl-sn-glycerol(20:5(5Z,8Z,11Z,14Z,17Z)/20:5(5Z,8Z,11Z,14Z,17Z)) + Phosphatidylethanolamine(18:0/18:2(9Z,12Z)) → 1-Acyl-sn-glycero-3-phosphoethanolamine (n-C18:0) + Triacylglycerol (20:5(5Z,8Z,11Z,14Z,17Z)/20:5(5Z,8Z,11Z,14Z,17Z)/18:2(9Z,12Z))  (cytosol)

986. Phospholipid: diacylglycerol acyltransferase (20:5(5Z,8Z,11Z,14Z,17Z)/20:5(5Z,8Z,11Z,14Z,17Z)/18:3(6Z,9Z,12Z))
   1,2-Diacyl-sn-glycerol(20:5(5Z,8Z,11Z,14Z,17Z)/20:5(5Z,8Z,11Z,14Z,17Z)) + Phosphatidylcholine(14:0/18:3(6Z,9Z,12Z)) → 1-14:0-2-lysophosphatidylcholine + Triacylglycerol (20:5(5Z,8Z,11Z,14Z,17Z)/20:5(5Z,8Z,11Z,14Z,17Z)/18:3(6Z,9Z,12Z))  (cytosol)

987. Phospholipid: diacylglycerol acyltransferase (20:5(5Z,8Z,11Z,14Z,17Z)/20:5(5Z,8Z,11Z,14Z,17Z)/18:3(6Z,9Z,12Z))
   1,2-Diacyl-sn-glycerol(20:5(5Z,8Z,11Z,14Z,17Z)/20:5(5Z,8Z,11Z,14Z,17Z)) + Phosphatidylcholine(16:0/18:3(6Z,9Z,12Z)) → 1-16:0-2-lysophosphatidylcholine + Triacylglycerol (20:5(5Z,8Z,11Z,14Z,17Z)/20:5(5Z,8Z,11Z,14Z,17Z)/18:3(6Z,9Z,12Z))  (cytosol)

988. Phospholipid: diacylglycerol acyltransferase (20:5(5Z,8Z,11Z,14Z,17Z)/20:5(5Z,8Z,11Z,14Z,17Z)/18:3(6Z,9Z,12Z))
   1,2-Diacyl-sn-glycerol(20:5(5Z,8Z,11Z,14Z,17Z)/20:5(5Z,8Z,11Z,14Z,17Z)) + Phosphatidylcholine(18:0/18:3(6Z,9Z,12Z)) → 1-18:0-2-lysophosphatidylcholine + Triacylglycerol (20:5(5Z,8Z,11Z,14Z,17Z)/20:5(5Z,8Z,11Z,14Z,17Z)/18:3(6Z,9Z,12Z))  (cytosol)

989. Phospholipid: diacylglycerol acyltransferase (20:5(5Z,8Z,11Z,14Z,17Z)/20:5(5Z,8Z,11Z,14Z,17Z)/18:3(6Z,9Z,12Z))
   1,2-Diacyl-sn-glycerol(20:5(5Z,8Z,11Z,14Z,17Z)/20:5(5Z,8Z,11Z,14Z,17Z)) + Phosphatidylcholine(20:5(5Z,8Z,11Z,14Z,17Z)/18:3(6Z,9Z,12Z)) → 1-20:5(5Z,8Z,11Z,14Z,17Z)-2-lysophosphatidylcholine + Triacylglycerol (20:5(5Z,8Z,11Z,14Z,17Z)/20:5(5Z,8Z,11Z,14Z,17Z)/18:3(6Z,9Z,12Z))  (cytosol)

990. Phospholipid: diacylglycerol acyltransferase (20:5(5Z,8Z,11Z,14Z,17Z)/20:5(5Z,8Z,11Z,14Z,17Z)/18:3(6Z,9Z,12Z))
   1,2-Diacyl-sn-glycerol(20:5(5Z,8Z,11Z,14Z,17Z)/20:5(5Z,8Z,11Z,14Z,17Z)) + Phosphatidylcholine(22:6(4Z,7Z,10Z,13Z,16Z,19Z)/18:3(6Z,9Z,12Z)) → 1-22:6(4Z,7Z,10Z,13Z,16Z,19Z)-2-lysophosphatidylcholine + Triacylglycerol (20:5(5Z,8Z,11Z,14Z,17Z)/20:5(5Z,8Z,11Z,14Z,17Z)/18:3(6Z,9Z,12Z))  (cytosol)

991. Phospholipid: diacylglycerol acyltransferase (20:5(5Z,8Z,11Z,14Z,17Z)/20:5(5Z,8Z,11Z,14Z,17Z)/18:3(6Z,9Z,12Z))
   1,2-Diacyl-sn-glycerol(20:5(5Z,8Z,11Z,14Z,17Z)/20:5(5Z,8Z,11Z,14Z,17Z)) + Phosphatidylethanolamine(16:1(9Z)/18:3(6Z,9Z,12Z)) → 1-Acyl-sn-glycero-3-phosphoethanolamine (n-C16:1) + Triacylglycerol (20:5(5Z,8Z,11Z,14Z,17Z)/20:5(5Z,8Z,11Z,14Z,17Z)/18:3(6Z,9Z,12Z))  (cytosol)

992. Phospholipid: diacylglycerol acyltransferase (20:5(5Z,8Z,11Z,14Z,17Z)/20:5(5Z,8Z,11Z,14Z,17Z)/18:3(6Z,9Z,12Z))
   1,2-Diacyl-sn-glycerol(20:5(5Z,8Z,11Z,14Z,17Z)/20:5(5Z,8Z,11Z,14Z,17Z)) + Phosphatidylethanolamine(18:0/18:3(6Z,9Z,12Z)) → 1-Acyl-sn-glycero-3-phosphoethanolamine (n-C18:0) + Triacylglycerol (20:5(5Z,8Z,11Z,14Z,17Z)/20:5(5Z,8Z,11Z,14Z,17Z)/18:3(6Z,9Z,12Z))  (cytosol)

993. Phospholipid: diacylglycerol acyltransferase (20:5(5Z,8Z,11Z,14Z,17Z)/20:5(5Z,8Z,11Z,14Z,17Z)/18:3(6Z,9Z,12Z))
   1,2-Diacyl-sn-glycerol(20:5(5Z,8Z,11Z,14Z,17Z)/20:5(5Z,8Z,11Z,14Z,17Z)) + Phosphatidylethanolamine(18:2(9Z,12Z)/18:3(6Z,9Z,12Z)) → 1-18:2(9Z,12Z)-2-lysophosphatidylethanolamine + Triacylglycerol (20:5(5Z,8Z,11Z,14Z,17Z)/20:5(5Z,8Z,11Z,14Z,17Z)/18:3(6Z,9Z,12Z))  (cytosol)

994. Phospholipid: diacylglycerol acyltransferase (20:5(5Z,8Z,11Z,14Z,17Z)/20:5(5Z,8Z,11Z,14Z,17Z)/18:3(6Z,9Z,12Z))
   1,2-Diacyl-sn-glycerol(20:5(5Z,8Z,11Z,14Z,17Z)/20:5(5Z,8Z,11Z,14Z,17Z)) + Phosphatidylethanolamine(18:1(9Z)/18:3(6Z,9Z,12Z)) → 1-Acyl-sn-glycero-3-phosphoethanolamine (n-C18:1) + Triacylglycerol (20:5(5Z,8Z,11Z,14Z,17Z)/20:5(5Z,8Z,11Z,14Z,17Z)/18:3(6Z,9Z,12Z))  (cytosol)

995. Phospholipid: diacylglycerol acyltransferase (20:5(5Z,8Z,11Z,14Z,17Z)/20:5(5Z,8Z,11Z,14Z,17Z)/18:3(6Z,9Z,12Z))
   1,2-Diacyl-sn-glycerol(20:5(5Z,8Z,11Z,14Z,17Z)/20:5(5Z,8Z,11Z,14Z,17Z)) + Phosphatidylethanolamine(22:6(4Z,7Z,10Z,13Z,16Z,19Z)/18:3(6Z,9Z,12Z)) → 1-22:6(4Z,7Z,10Z,13Z,16Z,19Z)-2-lysophosphatidylethanolamine + Triacylglycerol (20:5(5Z,8Z,11Z,14Z,17Z)/20:5(5Z,8Z,11Z,14Z,17Z)/18:3(6Z,9Z,12Z))  (cytosol)

996. Phospholipid: diacylglycerol acyltransferase (20:5(5Z,8Z,11Z,14Z,17Z)/20:5(5Z,8Z,11Z,14Z,17Z)/22:6(4Z,7Z,10Z,13Z,16Z,19Z))
   1,2-Diacyl-sn-glycerol(20:5(5Z,8Z,11Z,14Z,17Z)/20:5(5Z,8Z,11Z,14Z,17Z)) + Phosphatidylcholine(16:0/22:6(4Z,7Z,10Z,13Z,16Z,19Z)) → 1-16:0-2-lysophosphatidylcholine + Triacylglycerol (20:5(5Z,8Z,11Z,14Z,17Z)/20:5(5Z,8Z,11Z,14Z,17Z)/22:6(4Z,7Z,10Z,13Z,16Z,19Z))  (cytosol)

997. Phospholipid: diacylglycerol acyltransferase (20:5(5Z,8Z,11Z,14Z,17Z)/20:5(5Z,8Z,11Z,14Z,17Z)/22:6(4Z,7Z,10Z,13Z,16Z,19Z))
   1,2-Diacyl-sn-glycerol(20:5(5Z,8Z,11Z,14Z,17Z)/20:5(5Z,8Z,11Z,14Z,17Z)) + Phosphatidylcholine(16:1(9Z)/22:6(4Z,7Z,10Z,13Z,16Z,19Z)) → 1-16:1(9Z)-2-lysophosphatidylcholine + Triacylglycerol (20:5(5Z,8Z,11Z,14Z,17Z)/20:5(5Z,8Z,11Z,14Z,17Z)/22:6(4Z,7Z,10Z,13Z,16Z,19Z))  (cytosol)

998. Phospholipid: diacylglycerol acyltransferase (20:5(5Z,8Z,11Z,14Z,17Z)/20:5(5Z,8Z,11Z,14Z,17Z)/22:6(4Z,7Z,10Z,13Z,16Z,19Z))
   1,2-Diacyl-sn-glycerol(20:5(5Z,8Z,11Z,14Z,17Z)/20:5(5Z,8Z,11Z,14Z,17Z)) + Phosphatidylcholine(18:1(9Z)/22:6(4Z,7Z,10Z,13Z,16Z,19Z)) → 1-18:1(9Z)-2-lysophosphatidylcholine + Triacylglycerol (20:5(5Z,8Z,11Z,14Z,17Z)/20:5(5Z,8Z,11Z,14Z,17Z)/22:6(4Z,7Z,10Z,13Z,16Z,19Z))  (cytosol)

999. Phospholipid: diacylglycerol acyltransferase (20:5(5Z,8Z,11Z,14Z,17Z)/20:5(5Z,8Z,11Z,14Z,17Z)/22:6(4Z,7Z,10Z,13Z,16Z,19Z))
   1,2-Diacyl-sn-glycerol(20:5(5Z,8Z,11Z,14Z,17Z)/20:5(5Z,8Z,11Z,14Z,17Z)) + Phosphatidylcholine(20:5(5Z,8Z,11Z,14Z,17Z)/22:6(4Z,7Z,10Z,13Z,16Z,19Z)) → 1-20:5(5Z,8Z,11Z,14Z,17Z)-2-lysophosphatidylcholine + Triacylglycerol (20:5(5Z,8Z,11Z,14Z,17Z)/20:5(5Z,8Z,11Z,14Z,17Z)/22:6(4Z,7Z,10Z,13Z,16Z,19Z))  (cytosol)

1000. Phospholipid: diacylglycerol acyltransferase (20:5(5Z,8Z,11Z,14Z,17Z)/20:5(5Z,8Z,11Z,14Z,17Z)/22:6(4Z,7Z,10Z,13Z,16Z,19Z))
   1,2-Diacyl-sn-glycerol(20:5(5Z,8Z,11Z,14Z,17Z)/20:5(5Z,8Z,11Z,14Z,17Z)) + Phosphatidylcholine(22:6(4Z,7Z,10Z,13Z,16Z,19Z)/22:6(4Z,7Z,10Z,13Z,16Z,19Z)) → 1-22:6(4Z,7Z,10Z,13Z,16Z,19Z)-2-lysophosphatidylcholine + Triacylglycerol (20:5(5Z,8Z,11Z,14Z,17Z)/20:5(5Z,8Z,11Z,14Z,17Z)/22:6(4Z,7Z,10Z,13Z,16Z,19Z))  (cytosol)

1001. Phospholipid: diacylglycerol acyltransferase (20:5(5Z,8Z,11Z,14Z,17Z)/20:5(5Z,8Z,11Z,14Z,17Z)/22:6(4Z,7Z,10Z,13Z,16Z,19Z))
   1,2-Diacyl-sn-glycerol(20:5(5Z,8Z,11Z,14Z,17Z)/20:5(5Z,8Z,11Z,14Z,17Z)) + Phosphatidylcholine(18:2(9Z,12Z)/22:6(4Z,7Z,10Z,13Z,16Z,19Z)) → 1-18:2(9Z,12Z)-2-lysophosphatidylcholine + Triacylglycerol (20:5(5Z,8Z,11Z,14Z,17Z)/20:5(5Z,8Z,11Z,14Z,17Z)/22:6(4Z,7Z,10Z,13Z,16Z,19Z))  (cytosol)

1002. Phospholipid: diacylglycerol acyltransferase (20:5(5Z,8Z,11Z,14Z,17Z)/20:5(5Z,8Z,11Z,14Z,17Z)/22:6(4Z,7Z,10Z,13Z,16Z,19Z))
   1,2-Diacyl-sn-glycerol(20:5(5Z,8Z,11Z,14Z,17Z)/20:5(5Z,8Z,11Z,14Z,17Z)) + Phosphatidylethanolamine(14:0/22:6(4Z,7Z,10Z,13Z,16Z,19Z)) → 1-Acyl-sn-glycero-3-phosphoethanolamine (n-C14:0) + Triacylglycerol (20:5(5Z,8Z,11Z,14Z,17Z)/20:5(5Z,8Z,11Z,14Z,17Z)/22:6(4Z,7Z,10Z,13Z,16Z,19Z))  (cytosol)

1003. Phospholipid: diacylglycerol acyltransferase (20:5(5Z,8Z,11Z,14Z,17Z)/20:5(5Z,8Z,11Z,14Z,17Z)/22:6(4Z,7Z,10Z,13Z,16Z,19Z))
   1,2-Diacyl-sn-glycerol(20:5(5Z,8Z,11Z,14Z,17Z)/20:5(5Z,8Z,11Z,14Z,17Z)) + Phosphatidylethanolamine(16:1(9Z)/22:6(4Z,7Z,10Z,13Z,16Z,19Z)) → 1-Acyl-sn-glycero-3-phosphoethanolamine (n-C16:1) + Triacylglycerol (20:5(5Z,8Z,11Z,14Z,17Z)/20:5(5Z,8Z,11Z,14Z,17Z)/22:6(4Z,7Z,10Z,13Z,16Z,19Z))  (cytosol)

1004. Phospholipid: diacylglycerol acyltransferase (20:5(5Z,8Z,11Z,14Z,17Z)/20:5(5Z,8Z,11Z,14Z,17Z)/22:6(4Z,7Z,10Z,13Z,16Z,19Z))
   1,2-Diacyl-sn-glycerol(20:5(5Z,8Z,11Z,14Z,17Z)/20:5(5Z,8Z,11Z,14Z,17Z)) + Phosphatidylethanolamine(18:0/22:6(4Z,7Z,10Z,13Z,16Z,19Z)) → 1-Acyl-sn-glycero-3-phosphoethanolamine (n-C18:0) + Triacylglycerol (20:5(5Z,8Z,11Z,14Z,17Z)/20:5(5Z,8Z,11Z,14Z,17Z)/22:6(4Z,7Z,10Z,13Z,16Z,19Z))  (cytosol)

1005. Phospholipid: diacylglycerol acyltransferase (20:5(5Z,8Z,11Z,14Z,17Z)/20:5(5Z,8Z,11Z,14Z,17Z)/22:6(4Z,7Z,10Z,13Z,16Z,19Z))
   1,2-Diacyl-sn-glycerol(20:5(5Z,8Z,11Z,14Z,17Z)/20:5(5Z,8Z,11Z,14Z,17Z)) + Phosphatidylethanolamine(20:5(5Z,8Z,11Z,14Z,17Z)/22:6(4Z,7Z,10Z,13Z,16Z,19Z)) → 1-20:5(5Z,8Z,11Z,14Z,17Z)-2-lysophosphatidylethanolamine + Triacylglycerol (20:5(5Z,8Z,11Z,14Z,17Z)/20:5(5Z,8Z,11Z,14Z,17Z)/22:6(4Z,7Z,10Z,13Z,16Z,19Z))  (cytosol)

1006. Phospholipid: diacylglycerol acyltransferase (20:5(5Z,8Z,11Z,14Z,17Z)/20:5(5Z,8Z,11Z,14Z,17Z)/22:6(4Z,7Z,10Z,13Z,16Z,19Z))
   1,2-Diacyl-sn-glycerol(20:5(5Z,8Z,11Z,14Z,17Z)/20:5(5Z,8Z,11Z,14Z,17Z)) + Phosphatidylethanolamine(22:6(4Z,7Z,10Z,13Z,16Z,19Z)/22:6(4Z,7Z,10Z,13Z,16Z,19Z)) → 1-22:6(4Z,7Z,10Z,13Z,16Z,19Z)-2-lysophosphatidylethanolamine + Triacylglycerol (20:5(5Z,8Z,11Z,14Z,17Z)/20:5(5Z,8Z,11Z,14Z,17Z)/22:6(4Z,7Z,10Z,13Z,16Z,19Z))  (cytosol)

1007. Phospholipid: diacylglycerol acyltransferase (20:5(5Z,8Z,11Z,14Z,17Z)/20:5(5Z,8Z,11Z,14Z,17Z)/22:6(4Z,7Z,10Z,13Z,16Z,19Z))
   1,2-Diacyl-sn-glycerol(20:5(5Z,8Z,11Z,14Z,17Z)/20:5(5Z,8Z,11Z,14Z,17Z)) + Phosphatidylethanolamine(18:2(9Z,12Z)/22:6(4Z,7Z,10Z,13Z,16Z,19Z)) → 1-18:2(9Z,12Z)-2-lysophosphatidylethanolamine + Triacylglycerol (20:5(5Z,8Z,11Z,14Z,17Z)/20:5(5Z,8Z,11Z,14Z,17Z)/22:6(4Z,7Z,10Z,13Z,16Z,19Z))  (cytosol)

1008. Phospholipid: diacylglycerol acyltransferase (14:0/20:5(5Z,8Z,11Z,14Z,17Z)/20:5(5Z,8Z,11Z,14Z,17Z))
   1,2-Diacyl-sn-glycerol(14:0/20:5(5Z,8Z,11Z,14Z,17Z)) + Phosphatidylcholine(14:0/20:5(5Z,8Z,11Z,14Z,17Z)) → 1-14:0-2-lysophosphatidylcholine + Triacylglycerol (14:0/20:5(5Z,8Z,11Z,14Z,17Z)/20:5(5Z,8Z,11Z,14Z,17Z))  (cytosol)

1009. Phospholipid: diacylglycerol acyltransferase (14:0/20:5(5Z,8Z,11Z,14Z,17Z)/20:5(5Z,8Z,11Z,14Z,17Z))
   1,2-Diacyl-sn-glycerol(14:0/20:5(5Z,8Z,11Z,14Z,17Z)) + Phosphatidylcholine(16:1(9Z)/20:5(5Z,8Z,11Z,14Z,17Z)) → 1-16:1(9Z)-2-lysophosphatidylcholine + Triacylglycerol (14:0/20:5(5Z,8Z,11Z,14Z,17Z)/20:5(5Z,8Z,11Z,14Z,17Z))  (cytosol)

1010. Phospholipid: diacylglycerol acyltransferase (14:0/20:5(5Z,8Z,11Z,14Z,17Z)/20:5(5Z,8Z,11Z,14Z,17Z))
   1,2-Diacyl-sn-glycerol(14:0/20:5(5Z,8Z,11Z,14Z,17Z)) + Phosphatidylcholine(18:1(9Z)/20:5(5Z,8Z,11Z,14Z,17Z)) → 1-18:1(9Z)-2-lysophosphatidylcholine + Triacylglycerol (14:0/20:5(5Z,8Z,11Z,14Z,17Z)/20:5(5Z,8Z,11Z,14Z,17Z))  (cytosol)

1011. Phospholipid: diacylglycerol acyltransferase (14:0/20:5(5Z,8Z,11Z,14Z,17Z)/20:5(5Z,8Z,11Z,14Z,17Z))
   1,2-Diacyl-sn-glycerol(14:0/20:5(5Z,8Z,11Z,14Z,17Z)) + Phosphatidylcholine(20:5(5Z,8Z,11Z,14Z,17Z)/20:5(5Z,8Z,11Z,14Z,17Z)) → 1-20:5(5Z,8Z,11Z,14Z,17Z)-2-lysophosphatidylcholine + Triacylglycerol (14:0/20:5(5Z,8Z,11Z,14Z,17Z)/20:5(5Z,8Z,11Z,14Z,17Z))  (cytosol)

1012. Phospholipid: diacylglycerol acyltransferase (14:0/20:5(5Z,8Z,11Z,14Z,17Z)/20:5(5Z,8Z,11Z,14Z,17Z))
   1,2-Diacyl-sn-glycerol(14:0/20:5(5Z,8Z,11Z,14Z,17Z)) + Phosphatidylethanolamine(16:0/20:5(5Z,8Z,11Z,14Z,17Z)) → 1-Acyl-sn-glycero-3-phosphoethanolamine (n-C16:0) + Triacylglycerol (14:0/20:5(5Z,8Z,11Z,14Z,17Z)/20:5(5Z,8Z,11Z,14Z,17Z))  (cytosol)

1013. Phospholipid: diacylglycerol acyltransferase (14:0/20:5(5Z,8Z,11Z,14Z,17Z)/20:5(5Z,8Z,11Z,14Z,17Z))
   1,2-Diacyl-sn-glycerol(14:0/20:5(5Z,8Z,11Z,14Z,17Z)) + Phosphatidylethanolamine(18:0/20:5(5Z,8Z,11Z,14Z,17Z)) → 1-Acyl-sn-glycero-3-phosphoethanolamine (n-C18:0) + Triacylglycerol (14:0/20:5(5Z,8Z,11Z,14Z,17Z)/20:5(5Z,8Z,11Z,14Z,17Z))  (cytosol)

1014. Phospholipid: diacylglycerol acyltransferase (14:0/20:5(5Z,8Z,11Z,14Z,17Z)/20:5(5Z,8Z,11Z,14Z,17Z))
   1,2-Diacyl-sn-glycerol(14:0/20:5(5Z,8Z,11Z,14Z,17Z)) + Phosphatidylethanolamine(18:1(9Z)/20:5(5Z,8Z,11Z,14Z,17Z)) → 1-Acyl-sn-glycero-3-phosphoethanolamine (n-C18:1) + Triacylglycerol (14:0/20:5(5Z,8Z,11Z,14Z,17Z)/20:5(5Z,8Z,11Z,14Z,17Z))  (cytosol)

1015. Phospholipid: diacylglycerol acyltransferase (14:0/20:5(5Z,8Z,11Z,14Z,17Z)/20:5(5Z,8Z,11Z,14Z,17Z))
   1,2-Diacyl-sn-glycerol(14:0/20:5(5Z,8Z,11Z,14Z,17Z)) + Phosphatidylethanolamine(20:5(5Z,8Z,11Z,14Z,17Z)/20:5(5Z,8Z,11Z,14Z,17Z)) → 1-20:5(5Z,8Z,11Z,14Z,17Z)-2-lysophosphatidylethanolamine + Triacylglycerol (14:0/20:5(5Z,8Z,11Z,14Z,17Z)/20:5(5Z,8Z,11Z,14Z,17Z))  (cytosol)

1016. Phospholipid: diacylglycerol acyltransferase (14:0/20:5(5Z,8Z,11Z,14Z,17Z)/20:5(5Z,8Z,11Z,14Z,17Z))
   1,2-Diacyl-sn-glycerol(14:0/20:5(5Z,8Z,11Z,14Z,17Z)) + Phosphatidylethanolamine(18:2(9Z,12Z)/20:5(5Z,8Z,11Z,14Z,17Z)) → 1-18:2(9Z,12Z)-2-lysophosphatidylethanolamine + Triacylglycerol (14:0/20:5(5Z,8Z,11Z,14Z,17Z)/20:5(5Z,8Z,11Z,14Z,17Z))  (cytosol)